Lysine degradation in Numidum massiliense
Subsystem of 1522315.4 (emmamglass/ProbioticsAndWomensHealth), a genome-scale metabolic model of Numidum massiliense. It holds 6 reactions and 7 genes.
The model file names no subsystems; reactions are grouped by the subsystem or pathway that their identifiers have in BiGG, VMH, KEGG or MetaCyc, so a group may be only a fragment of its pathway.
The model names genes by KEGG entries, such as metl:U737_16975. These are probably homologs, not this organism's own genes.

reaction | equation | compartment | EC | gene rule | PMID
rxn01729_c: glutarate-semialdehyde:NAD+ oxidoreductase | 5-Oxopentanoate + H2O + NAD <=> Glutarate + NADH + 2 H+ | cytosol | 1.2.1.20 | metl:U737_16975 or amt:Amet_4338 | -
rxn00321_c: L-Lysine 2,3-aminomutase | L-Lysine <=> L-beta-Lysine | cytosol | 5.4.3.2 | ntr:B0W44_11585 | -
rxn03204_c: 2,5-Diaminohexanoate:NAD+ oxidoreductase (deaminating) | 2,5-Diaminohexanoate + H2O + NAD <=> 2-Amino-5-oxohexanoate + NADH + NH3 + H+ | cytosol | 1.4.1.12 | ntr:B0W44_08540 or tep:TepRe1_0280 | -
rxn03205_c: 2,5-Diaminohexanoate:NADP+ oxidoreductase (deaminating) | H2O + NADP + 2,5-Diaminohexanoate <=> NADPH + NH3 + H+ + 2-Amino-5-oxohexanoate | cytosol | 1.4.1.12 | ntr:B0W44_08540 or tep:TepRe1_0280 | -
rxn00994_c: Butanoyl-CoA:acetoacetate CoA-transferase | Butyryl-CoA + Acetoacetate <=> Butyrate + Acetoacetyl-CoA | cytosol | 2.8.3.9 | pgq:FK545_06335 | -
rxn11968_c: D-Lysine:2-oxocarboxylate aminotransferase | D-Lysine + 2-Oxo acid <=> 2-Oxo-6-aminocaproate + D-Amino acid | cytosol | 2.6.1.21 | ntr:B0W44_13200 | -

Genes: metl:U737_16975, amt:Amet_4338, ntr:B0W44_11585, ntr:B0W44_08540, tep:TepRe1_0280, pgq:FK545_06335, ntr:B0W44_13200